Pathway: Folate biosynthesis - Mesorhizobium sp. WSM4906
KEGG pathway mewm00790
Organism: Mesorhizobium sp. WSM4906 (Prokaryotes > Bacteria > Alphaproteobacteria > Mesorhizobium)
The steps and any description are KEGG's general ones. This genome's genes are matched to them by orthology.
Only part of this genome's gene assignments is listed here.
Class: Metabolism > Metabolism of cofactors and vitamins

PreQ1 biosynthesis, GTP => 7-Aminomethyl-7-deazaguanine (module M00988, complete in this genome)
1. GTP => Formamidopyrimidine nucleoside triphosphate. GTP + H2O <=> Formamidopyrimidine nucleoside triphosphate (R00428, EC 3.5.4.16). Catalysed by GTP cyclohydrolase IA: folE (QAZ22_18390).
2. Formamidopyrimidine nucleoside triphosphate => 2,5-Diaminopyrimidine nucleoside triphosphate. Formamidopyrimidine nucleoside triphosphate + H2O <=> 2,5-Diaminopyrimidine nucleoside triphosphate + Formate (R05046, EC 3.5.4.16). Catalysed by GTP cyclohydrolase IA: folE.
3. 2,5-Diaminopyrimidine nucleoside triphosphate <=> 2,5-Diamino-6-(5'-triphosphoryl-3',4'-trihydroxy-2'-oxopentyl)-amino-4-oxopyrimidine (R05048, EC 3.5.4.16). Catalysed by GTP cyclohydrolase IA: folE.
4. 2,5-Diamino-6-(5'-triphosphoryl-3',4'-trihydroxy-2'-oxopentyl)-amino-4-oxopyrimidine => 7,8-Dihydroneopterin 3'-triphosphate. 7,8-Dihydroneopterin 3'-triphosphate + H2O <=> 2,5-Diamino-6-(5'-triphosphoryl-3',4'-trihydroxy-2'-oxopentyl)-amino-4-oxopyrimidine (R04639, EC 3.5.4.16). Catalysed by GTP cyclohydrolase IA: folE.
5. 7,8-Dihydroneopterin 3'-triphosphate => 6-Carboxy-5,6,7,8-tetrahydropterin. 7,8-Dihydroneopterin 3'-triphosphate + H2O <=> 6-Carboxy-5,6,7,8-tetrahydropterin + Acetaldehyde + Triphosphate (R09959, EC 4.1.2.50). Catalysed by 6-pyruvoyltetrahydropterin/6-carboxytetrahydropterin synthase: queD (QAZ22_06145).
6. 6-Carboxy-5,6,7,8-tetrahydropterin => 7-Carboxy-7-carbaguanine. 6-Carboxy-5,6,7,8-tetrahydropterin <=> 7-Carboxy-7-carbaguanine + Ammonia (R10002, EC 4.3.99.3). Catalysed by 7-carboxy-7-deazaguanine synthase: queE (QAZ22_06150).
7. 7-Carboxy-7-carbaguanine => 7-Cyano-7-carbaguanine. 2 ATP + Ammonia + 7-Carboxy-7-carbaguanine <=> 2 AMP + 2 Diphosphate + 7-Cyano-7-carbaguanine (R09978, EC 6.3.4.20). Catalysed by 7-cyano-7-deazaguanine synthase: queC (QAZ22_06140).
8. 7-Cyano-7-carbaguanine => 7-Aminomethyl-7-carbaguanine. 7-Aminomethyl-7-carbaguanine + 2 NADP+ <=> 7-Cyano-7-carbaguanine + 2 NADPH + 2 H+ (R07605, EC 1.7.1.13). Catalysed by 7-cyano-7-deazaguanine reductase: queF (QAZ22_23070).

Further reactions
* 7,8-Dihydroneopterin => 6-(Hydroxymethyl)-7,8-dihydropterin. 7,8-Dihydroneopterin <=> Glycolaldehyde + 6-(Hydroxymethyl)-7,8-dihydropterin (R03504, EC 4.1.2.25). Catalysed by 7,8-dihydroneopterin aldolase/epimerase/oxygenase: folB (QAZ22_19785).
* 6-(Hydroxymethyl)-7,8-dihydropterin => 6-Hydroxymethyl-7,8-dihydropterin diphosphate. ATP + 6-(Hydroxymethyl)-7,8-dihydropterin <=> AMP + 6-Hydroxymethyl-7,8-dihydropterin diphosphate (R03503, EC 2.7.6.3). Catalysed by 2-amino-4-hydroxy-6-hydroxymethyldihydropteridine diphosphokinase: folK (QAZ22_19790).
* 6-(Hydroxymethyl)-7,8-dihydropterin => Dihydropteroate. 6-(Hydroxymethyl)-7,8-dihydropterin + 4-Aminobenzoate <=> Dihydropteroate + H2O (R03066, EC 2.5.1.15). Catalysed by dihydropteroate synthase: folP (QAZ22_19780).
* 6-Hydroxymethyl-7,8-dihydropterin diphosphate => Dihydropteroate. 6-Hydroxymethyl-7,8-dihydropterin diphosphate + 4-Aminobenzoate <=> Diphosphate + Dihydropteroate (R03067, EC 2.5.1.15). Catalysed by dihydropteroate synthase: folP.
* GTP => 2,5-Diamino-6-(5-phospho-D-ribosylamino)pyrimidin-4(3H)-one. GTP + 4 H2O <=> Formate + 2,5-Diamino-6-(5-phospho-D-ribosylamino)pyrimidin-4(3H)-one + 2 Orthophosphate (R00425, EC 3.5.4.25). Catalysed by 3,4-dihydroxy 2-butanone 4-phosphate synthase / GTP cyclohydrolase II: ribB (QAZ22_28680).
* 7,8-Dihydroneopterin 3'-triphosphate => 6-Pyruvoyltetrahydropterin. 7,8-Dihydroneopterin 3'-triphosphate <=> 6-Pyruvoyltetrahydropterin + Triphosphate (R04286, EC 4.2.3.12). Catalysed by 6-pyruvoyltetrahydropterin/6-carboxytetrahydropterin synthase: queD.
* GTP => (8S)-3',8-Cyclo-7,8-dihydroguanosine 5'-triphosphate. GTP + S-Adenosyl-L-methionine + Reduced acceptor <=> (8S)-3',8-Cyclo-7,8-dihydroguanosine 5'-triphosphate + 5'-Deoxyadenosine + L-Methionine + Acceptor (R09394, EC 4.1.99.22). Catalysed by GTP 3',8-cyclase: moaA (QAZ22_21550).
* (8S)-3',8-Cyclo-7,8-dihydroguanosine 5'-triphosphate => Precursor Z. (8S)-3',8-Cyclo-7,8-dihydroguanosine 5'-triphosphate + H2O <=> Precursor Z + Diphosphate (R11372, EC 4.6.1.17). Catalysed by cyclic pyranopterin monophosphate synthase: moaC (QAZ22_20435).
* Molybdopterin => Adenylated molybdopterin. ATP + Molybdopterin <=> Diphosphate + Adenylated molybdopterin (R09726, EC 2.7.7.75). Catalysed by molybdopterin adenylyltransferase: moaB (QAZ22_28895); molybdopterin adenylyltransferase: mog (QAZ22_28420).
* 7,8-Dihydroneopterin => 7,8-Dihydroxanthopterin. 7,8-Dihydroneopterin + Oxygen <=> 7,8-Dihydroxanthopterin + Formate + Glycolaldehyde (R11037, EC 1.13.11.81). Catalysed by 7,8-dihydroneopterin aldolase/epimerase/oxygenase: folB.
* 7,8-Dihydroneopterin <=> 7,8-Dihydromonapterin (R11073, EC 5.1.99.8). Catalysed by 7,8-dihydroneopterin aldolase/epimerase/oxygenase: folB.
* Tetrahydrobiopterin => 4a-Hydroxytetrahydrobiopterin. L-Phenylalanine + Tetrahydrobiopterin + Oxygen <=> L-Tyrosine + 4a-Hydroxytetrahydrobiopterin (R07211, EC 1.14.16.1). Catalysed by phenylalanine-4-hydroxylase: phhA (QAZ22_03275).
* Molybdoenzyme molybdenum cofactor => Guanylyl molybdenum cofactor. Molybdoenzyme molybdenum cofactor + GTP <=> Guanylyl molybdenum cofactor + Diphosphate (R11581, EC 2.7.7.77). Catalysed by molybdenum cofactor guanylyltransferase: mobA (QAZ22_21570).

Modules complete in this genome
* PreQ1 biosynthesis, GTP => 7-Aminomethyl-7-deazaguanine (M00988)
